Automatic model generated with PRIAM (SantosRAC/UNICAMP_RACSMaster): Citrate cycle (TCA cycle)
Organism: an organism or community that the file does not name
15 reactions and 17 genes.
The model file names no subsystems; reactions are grouped by the subsystem or pathway that their identifiers have in BiGG, VMH, KEGG or MetaCyc, so a group may be only a fragment of its pathway.

1. isocitrate hydro-lyase
   Isocitrate ⇌ H2O + cis-Aconitate  (default Compartment)
   Genes: evm.model.KI545892.1.71

2. citrate hydro-lyase
   Citrate ⇌ H2O + cis-Aconitate  (default Compartment)
   Genes: evm.model.KI545892.1.71

3. Succinate:ubiquinone oxidoreductase
   Succinate + Quinone ⇌ Hydroquinone + Fumarate  (default Compartment)
   Genes: (evm.model.KI545851.1.634) or (evm.model.KI545873.1.244) or (evm.model.KI545854.1.112)

4. (S)-Malate hydro-lyase
   (S)-Malate ⇌ Fumarate + H2O  (default Compartment)
   Genes: evm.model.KI545873.1.770

5. Isocitrate:NAD+ oxidoreductase (decarboxylating)
   NAD+ + Isocitrate ⇌ H+ + NADH + 2-Oxoglutarate + CO2  (default Compartment)
   Genes: (evm.model.KI545873.1.90) or (evm.model.KI545873.1.91)

6. Oxalosuccinate:NADP+ oxidoreductase (decarboxylating)
   Oxalosuccinate ⇌ 2-Oxoglutarate + CO2  (default Compartment)
   Genes: evm.model.KI545863.1.126

7. 2-Oxoglutarate:Thiamin diphosphate 2-oxidoreductase(decarboxylating
   Thiamin diphosphate + 2-Oxoglutarate → 3-Carboxy-1-hydroxypropyl-ThPP + CO2  (default Compartment)
   Genes: evm.model.KI545853.1.151

8. 3-Carboxy-1-hydroxypropyl-ThPP:lipoamde
   3-Carboxy-1-hydroxypropyl-ThPP + Enzyme N6-(lipoyl)lysine → Thiamin diphosphate + [Dihydrolipoyllysine-residue succinyltransferase] S-succinyldihydrolipoyllysine  (default Compartment)
   Genes: evm.model.KI545853.1.151

9. succinyl-CoA:enzyme N6-(dihydrolipoyl)lysine S-succinyltransferase
   Succinyl-CoA + Enzyme N6-(dihydrolipoyl)lysine ⇌ CoA + [Dihydrolipoyllysine-residue succinyltransferase] S-succinyldihydrolipoyllysine  (default Compartment)
   Genes: evm.model.KI545862.1.82

10. Pyruvate:carbon-dioxide ligase (ADP-forming)
   Pyruvate + ATP + HCO3- ⇌ Orthophosphate + ADP + Oxaloacetate  (default Compartment)
   Genes: evm.model.KI545873.1.384

11. (S)-malate:NAD+ oxidoreductase
   (S)-Malate + NAD+ ⇌ H+ + NADH + Oxaloacetate  (default Compartment)
   Genes: (evm.model.KI545854.1.166) or (evm.model.KI545851.1.421)

12. Citrate oxaloacetate-lyase ((pro-3S)-CH2COO- -> acetyl-CoA)
   CoA + Citrate ⇌ H2O + Oxaloacetate + Acetyl-CoA  (default Compartment)
   Genes: evm.model.KI545862.1.185

13. ATP:citrate oxaloacetate-lyase ((pro-3S)-CH2COO- ->acetyl-CoA)
   CoA + Citrate + ATP ⇌ Orthophosphate + ADP + Oxaloacetate + Acetyl-CoA  (default Compartment)
   Genes: evm.model.KI545873.1.412

14. Isocitrate:NADP+ oxidoreductase (decarboxylating)
   NADP+ + Isocitrate ⇌ H+ + NADPH + Oxalosuccinate  (default Compartment)
   Genes: evm.model.KI545863.1.126

15. Succinate:CoA ligase (ADP-forming)
   CoA + Succinate + ATP ⇌ Orthophosphate + ADP + Succinyl-CoA  (default Compartment)
   Genes: (evm.model.KI545851.1.384) or (evm.model.KI545862.1.232)